Enterococcus faecium 504 (maitevs/proyecto_redes): Biotin metabolism
Organism: Enterococcus faecium 504
3 reactions and 5 genes.
The model file names no subsystems; reactions are grouped by the subsystem or pathway that their identifiers have in BiGG, VMH, KEGG or MetaCyc, so a group may be only a fragment of its pathway.

- Biocytin + H2O -> Biotin + L-lysine in the cytosol. Biotinidase (Biotin) (EC 3.5.1.12), encoded by HMPREF1347_RS14225.
- Biotin amide + H2O <-> Biotin + Ammonium in the cytosol. Biotin-amide amidohydrolase, encoded by HMPREF1347_RS14225.
- Holocarboxylase (biotin covalent bound to Lys residue of apoC) + ATP-energy + Bicarbonate -> ADP + Carboxybiotin-carboxyl-carrier protein + H+ + phosphate in the cytosol. Biotin-carboxyl-carrier-protein carbon-dioxide ligase ADP-forming, irreversible, encoded by (HMPREF1347_RS08095 and HMPREF1347_RS08105 and unknown gene and HMPREF1347_RS08645) or WP_002375400.1.

Genes: HMPREF1347_RS14225, HMPREF1347_RS08095, HMPREF1347_RS08105, HMPREF1347_RS08645, WP_002375400.1